lane121s003979_bin.1.s (franciscozorrilla/soil_auxo): Glycerophospholipid metabolism
Organism: an organism or community that the file does not name
101 reactions and 13 genes.
The model file names no subsystems; reactions are grouped by the subsystem or pathway that their identifiers have in BiGG, VMH, KEGG or MetaCyc, so a group may be only a fragment of its pathway.

1. 2-acyl-glycerophospho-ethanolamine acyltransferase (n-C14:0)
   2-Acyl-sn-glycero-3-phosphoethanolamine (n-C14:0) + ATP + Tetradecanoate (n-C14:0) => AMP + Phosphatidylethanolamine (ditetradecanoyl, n-C14:0) + Diphosphate  (cytosol)
   Genes: NODE_5_length_282610_cov_126_462452_266

2. 2-acyl-glycerophospho-ethanolamine acyltransferase (n-C16:0), EC 2.3.1.40
   2-Acyl-sn-glycero-3-phosphoethanolamine (n-C16:0) + ATP + Hexadecanoate (n-C16:0) => AMP + Phosphatidylethanolamine (dihexadecanoyl, n-C16:0) + Diphosphate  (cytosol)
   Genes: NODE_5_length_282610_cov_126_462452_266

3. 2-acyl-glycerophospho-ethanolamine acyltransferase (n-C18:0), EC 2.3.1.40
   2-Acyl-sn-glycero-3-phosphoethanolamine (n-C18:0) + ATP + Octadecanoate (n-C18:0) => AMP + Phosphatidylethanolamine (dioctadecanoyl, n-C18:0) + Diphosphate  (cytosol)
   Genes: NODE_5_length_282610_cov_126_462452_266

4. 2-acyl-glycerophospho-ethanolamine acyltransferase (n-C18:1)
   2-Acyl-sn-glycero-3-phosphoethanolamine (n-C18:1) + ATP + Octadecenoate (n-C18:1) => AMP + Phosphatidylethanolamine (dioctadec-11-enoyl, n-C18:1) + Diphosphate  (cytosol)
   Genes: NODE_5_length_282610_cov_126_462452_266

5. 2-acyl-glycerophospho-glycerol acyltransferase (n-C14:0)
   2-Acyl-sn-glycero-3-phosphoglycerol (n-C14:0) + ATP + Tetradecanoate (n-C14:0) => AMP + Phosphatidylglycerol (ditetradecanoyl, n-C14:0) + Diphosphate  (cytosol)
   Genes: NODE_5_length_282610_cov_126_462452_266

6. 2-acyl-glycerophospho-glycerol acyltransferase (n-C16:0)
   2-Acyl-sn-glycero-3-phosphoglycerol (n-C16:0) + ATP + Hexadecanoate (n-C16:0) => AMP + Phosphatidylglycerol (dihexadecanoyl, n-C16:0) + Diphosphate  (cytosol)
   Genes: NODE_5_length_282610_cov_126_462452_266

7. Cardiolipin synthase (n-C16:0)
   2 Phosphatidylglycerol (dihexadecanoyl, n-C16:0) <=> Cardiolipin (tetrahexadecanoyl, n-C16:0) + Glycerol  (cytosol)
   Genes: NODE_10_length_185256_cov_122_146728_88

8. CLS
   CDP-1,2-dihexadecanoylglycerol + Phosphatidylglycerol (dihexadecanoyl, n-C16:0) <=> Cardiolipin (tetrahexadecanoyl, n-C16:0) + CMP + H+  (cytosol)

9. 2-acyl-glycerophospho-glycerol acyltransferase (n-C18:0)
   2-Acyl-sn-glycero-3-phosphoglycerol (n-C18:0) + ATP + Octadecanoate (n-C18:0) => AMP + Phosphatidylglycerol (dioctadecanoyl, n-C18:0) + Diphosphate  (cytosol)
   Genes: NODE_5_length_282610_cov_126_462452_266

10. 2-acyl-glycerophospho-glycerol acyltransferase (n-C18:1)
   2-Acyl-sn-glycero-3-phosphoglycerol (n-C18:1) + ATP + Octadecenoate (n-C18:1) => AMP + Phosphatidylglycerol (dioctadec-11-enoyl, n-C18:1) + Diphosphate  (cytosol)
   Genes: NODE_5_length_282610_cov_126_462452_266

11. Acyl-(acyl carrier protein):phosphate acyltransferase (C12:0)
   Dodecanoyl-ACP (n-C12:0ACP) + H+ + Phosphate => Acyl carrier protein + Dodecanoly-phosphate (n-C12:0)  (cytosol)
   Genes: NODE_1_length_1346747_cov_118_252067_467 or NODE_1_length_1346747_cov_118_252067_470

12. Acyl-phosphate:glycerol-3-phosphate acyltransferase (C12:0)
   Dodecanoly-phosphate (n-C12:0) + Glycerol 3-phosphate => 1-dodecanoyl-sn-glycerol 3-phosphate + H+ + Phosphate  (cytosol)
   Genes: NODE_12_length_155152_cov_92_551920_9

13. 1-tetradecanoyl-sn-glycerol 3-phosphate O-acyltransferase (n-C12:0), EC 2.3.1.51
   1-dodecanoyl-sn-glycerol 3-phosphate + Dodecanoyl-ACP (n-C12:0ACP) => Acyl carrier protein + 1,2-didodecanoyl-sn-glycerol 3-phosphate  (cytosol)
   Genes: NODE_14_length_119398_cov_105_879208_101

14. CDP-diacylglycerol synthetase (n-C12:0), EC 2.7.7.41
   CTP + H+ + 1,2-didodecanoyl-sn-glycerol 3-phosphate => CDP-1,2-didodecanoylglycerol + Diphosphate  (cytosol)
   Genes: NODE_1_length_1346747_cov_118_252067_1211

15. Phosphatidylglycerol synthase (n-C12:0), EC 2.7.8.5
   CDP-1,2-didodecanoylglycerol + Glycerol 3-phosphate => CMP + H+ + Phosphatidylglycerophosphate (didodecanoyl, n-C12:0)  (cytosol)

16. Phosphatidate phosphatase (n-C12:0)
   H2O + 1,2-didodecanoyl-sn-glycerol 3-phosphate => 1,2-Diacyl-sn-glycerol (didodecanoyl, n-C12:0) + Phosphate  (cytosol)

17. Diacylglycerol kinase (n-C12:0)
   1,2-Diacyl-sn-glycerol (didodecanoyl, n-C12:0) + ATP => ADP + H+ + 1,2-didodecanoyl-sn-glycerol 3-phosphate  (cytosol)
   Genes: NODE_1_length_1346747_cov_118_252067_930 or NODE_25_length_37233_cov_128_312628_34

18. Acyl-(acyl carrier protein):phosphate acyltransferase (C14:1)
   H+ + Phosphate + Cis-tetradec-7-enoyl-[acyl-carrier protein] (n-C14:1) => Acyl carrier protein + Tetradecanoyl-phosphate (n-C14:1)  (cytosol)
   Genes: NODE_1_length_1346747_cov_118_252067_467 or NODE_1_length_1346747_cov_118_252067_470

19. Acyl-phosphate:glycerol-3-phosphate acyltransferase (C14:1)
   Glycerol 3-phosphate + Tetradecanoyl-phosphate (n-C14:1) => 1-tetradec-7-enoyl-sn-glycerol 3-phosphate + H+ + Phosphate  (cytosol)
   Genes: NODE_12_length_155152_cov_92_551920_9

20. 1-tetradec-7-enoyl-sn-glycerol 3-phosphate O-acyltransferase (n-C14:1), EC 2.3.1.51
   1-tetradec-7-enoyl-sn-glycerol 3-phosphate + Cis-tetradec-7-enoyl-[acyl-carrier protein] (n-C14:1) => Acyl carrier protein + 1,2-ditetradec-7-enoyl-sn-glycerol 3-phosphate  (cytosol)

21. CDP-diacylglycerol synthetase (n-C14:1), EC 2.7.7.41
   CTP + H+ + 1,2-ditetradec-7-enoyl-sn-glycerol 3-phosphate => CDP-1,2-ditetradec-7-enoylglycerol + Diphosphate  (cytosol)

22. Phosphatidylglycerol synthase (n-C14:1)
   CDP-1,2-ditetradec-7-enoylglycerol + Glycerol 3-phosphate => CMP + H+ + Phosphatidylglycerophosphate (ditetradec-7-enoyl, n-C14:1)  (cytosol)

23. Phosphatidate phosphatase (n-C14:1)
   H2O + 1,2-ditetradec-7-enoyl-sn-glycerol 3-phosphate => 1,2-Diacyl-sn-glycerol (ditetradec-7-enoyl, n-C14:1) + Phosphate  (cytosol)

24. Diacylglycerol kinase (n-C14:1)
   1,2-Diacyl-sn-glycerol (ditetradec-7-enoyl, n-C14:1) + ATP => ADP + H+ + 1,2-ditetradec-7-enoyl-sn-glycerol 3-phosphate  (cytosol)
   Genes: NODE_25_length_37233_cov_128_312628_34

25. Acyl-(acyl carrier protein):phosphate acyltransferase (C16:1)
   H+ + Cis-hexadec-9-enoyl-[acyl-carrier protein] (n-C16:1) + Phosphate => Acyl carrier protein + Hexadecanoyl-phosphate (n-C16:1)  (cytosol)
   Genes: NODE_1_length_1346747_cov_118_252067_467 or NODE_1_length_1346747_cov_118_252067_470

26. Acyl-phosphate:glycerol-3-phosphate acyltransferase (C16:1)
   Glycerol 3-phosphate + Hexadecanoyl-phosphate (n-C16:1) => 1-hexadec-9-enoyl-sn-glycerol 3-phosphate + H+ + Phosphate  (cytosol)
   Genes: NODE_12_length_155152_cov_92_551920_9

27. 1-hexadec-7-enoyl-sn-glycerol 3-phosphate O-acyltransferase (n-C16:1), EC 2.3.1.51
   1-hexadec-9-enoyl-sn-glycerol 3-phosphate + Cis-hexadec-9-enoyl-[acyl-carrier protein] (n-C16:1) => Acyl carrier protein + 1,2-dihexadec-9-enoyl-sn-glycerol 3-phosphate  (cytosol)
   Genes: NODE_14_length_119398_cov_105_879208_101

28. CDP-diacylglycerol synthetase (n-C16:1), EC 2.7.7.41
   CTP + H+ + 1,2-dihexadec-9-enoyl-sn-glycerol 3-phosphate => CDP-1,2-dihexadec-9-enoylglycerol + Diphosphate  (cytosol)
   Genes: NODE_1_length_1346747_cov_118_252067_1211

29. Phosphatidylglycerol synthase (n-C16:1), EC 2.7.8.5
   CDP-1,2-dihexadec-9-enoylglycerol + Glycerol 3-phosphate => CMP + H+ + Phosphatidylglycerophosphate (dihexadec-9-enoyl, n-C16:1)  (cytosol)

30. Phosphatidate phosphatase (n-C16:1)
   H2O + 1,2-dihexadec-9-enoyl-sn-glycerol 3-phosphate => 1,2-Diacyl-sn-glycerol (dihexadec-9-enoyl, n-C16:1) + Phosphate  (cytosol)

31. Diacylglycerol kinase (n-C16:1)
   1,2-Diacyl-sn-glycerol (dihexadec-9-enoyl, n-C16:1) + ATP => ADP + H+ + 1,2-dihexadec-9-enoyl-sn-glycerol 3-phosphate  (cytosol)
   Genes: NODE_1_length_1346747_cov_118_252067_930 or NODE_25_length_37233_cov_128_312628_34

32. Aldose reductase (acetol)
   Acetol cytosol + H+ + NADH => (R)-Propane-1,2-diol + NAD+  (cytosol)

33. Diacylglycerol kinase (n-C14:0)
   1,2-Diacyl-sn-glycerol (ditetradecanoyl, n-C14:0) + ATP => ADP + H+ + 1,2-ditetradecanoyl-sn-glycerol 3-phosphate  (cytosol)
   Genes: NODE_1_length_1346747_cov_118_252067_930 or NODE_25_length_37233_cov_128_312628_34

34. CDP-diacylglycerol synthetase (n-C14:0), EC 2.7.7.41
   CTP + H+ + 1,2-ditetradecanoyl-sn-glycerol 3-phosphate => CDP-1,2-ditetradecanoylglycerol + Diphosphate  (cytosol)
   Genes: NODE_1_length_1346747_cov_118_252067_1211

35. Phosphatidylglycerol synthase (n-C14:0)
   CDP-1,2-ditetradecanoylglycerol + Glycerol 3-phosphate => CMP + H+ + Phosphatidylglycerophosphate (ditetradecanoyl, n-C14:0)  (cytosol)

36. Diacylglycerol kinase (n-C16:0), EC 2.7.1.107
   1,2-Diacyl-sn-glycerol (dihexadecanoyl, n-C16:0) + ATP => ADP + H+ + 1,2-dihexadecanoyl-sn-glycerol 3-phosphate  (cytosol)
   Genes: NODE_1_length_1346747_cov_118_252067_930 or NODE_25_length_37233_cov_128_312628_34

37. CDP-diacylglycerol synthetase (n-C16:0), EC 2.7.7.41
   CTP + H+ + 1,2-dihexadecanoyl-sn-glycerol 3-phosphate => CDP-1,2-dihexadecanoylglycerol + Diphosphate  (cytosol)
   Genes: NODE_1_length_1346747_cov_118_252067_1211

38. CDPPT160
   CDP-1,2-dihexadecanoylglycerol + Myo-Inositol => CMP + H+ + Phosphatidyl 1D myo inositol  (cytosol)

39. Phosphatidylglycerol synthase (n-C16:0), EC 2.7.8.5
   CDP-1,2-dihexadecanoylglycerol + Glycerol 3-phosphate => CMP + H+ + Phosphatidylglycerophosphate (dihexadecanoyl, n-C16:0)  (cytosol)

40. Diacylglycerol kinase (n-C18:0)
   1,2-Diacyl-sn-glycerol (dioctadecanoyl, n-C18:0) + ATP => ADP + H+ + 1,2-dioctadecanoyl-sn-glycerol 3-phosphate  (cytosol)
   Genes: NODE_1_length_1346747_cov_118_252067_930 or NODE_25_length_37233_cov_128_312628_34

41. CDP-diacylglycerol synthetase (n-C18:0), EC 2.7.7.41
   CTP + H+ + 1,2-dioctadecanoyl-sn-glycerol 3-phosphate => CDP-1,2-dioctadecanoylglycerol + Diphosphate  (cytosol)
   Genes: NODE_1_length_1346747_cov_118_252067_1211

42. Phosphatidylglycerol synthase (n-C18:0), EC 2.7.8.5
   CDP-1,2-dioctadecanoylglycerol + Glycerol 3-phosphate => CMP + H+ + Phosphatidylglycerophosphate (dioctadecanoyl, n-C18:0)  (cytosol)

43. Diacylglycerol kinase (n-C18:1)
   1,2-Diacyl-sn-glycerol (dioctadec-11-enoyl, n-C18:1) + ATP => ADP + H+ + 1,2-dioctadec-11-enoyl-sn-glycerol 3-phosphate  (cytosol)
   Genes: NODE_1_length_1346747_cov_118_252067_930 or NODE_25_length_37233_cov_128_312628_34

44. CDP-diacylglycerol synthetase (n-C18:1), EC 2.7.7.41
   CTP + H+ + 1,2-dioctadec-11-enoyl-sn-glycerol 3-phosphate => CDP-1,2-dioctadec-11-enoylglycerol + Diphosphate  (cytosol)
   Genes: NODE_1_length_1346747_cov_118_252067_1211

45. Phosphatidylglycerol synthase (n-C18:1), EC 2.7.8.5
   CDP-1,2-dioctadec-11-enoylglycerol + Glycerol 3-phosphate => CMP + H+ + Phosphatidylglycerophosphate (dioctadec-11-enoyl, n-C18:1)  (cytosol)

46. Glycerophosphodiester phosphodiesterase (Glycerophosphocholine), EC 3.1.4.2, 3.1.4.46
   Sn-Glycero-3-phosphocholine + H2O => Choline + Glycerol 3-phosphate + H+  (cytosol)
   Genes: NODE_6_length_279461_cov_97_474279_255

47. Glycerol-3-phosphate acyltransferase (C12:0), EC 2.3.1.15
   Dodecanoyl-ACP (n-C12:0ACP) + Glycerol 3-phosphate => 1-dodecanoyl-sn-glycerol 3-phosphate + Acyl carrier protein  (cytosol)
   Genes: NODE_1_length_1346747_cov_118_252067_467 or NODE_1_length_1346747_cov_118_252067_470

48. Glycerol-3-phosphate acyltransferase (C14:1), EC 2.3.1.15
   Glycerol 3-phosphate + Cis-tetradec-7-enoyl-[acyl-carrier protein] (n-C14:1) => 1-tetradec-7-enoyl-sn-glycerol 3-phosphate + Acyl carrier protein  (cytosol)
   Genes: NODE_1_length_1346747_cov_118_252067_467

49. Glycerol-3-phosphate acyltransferase (C16:1), EC 2.3.1.15
   Glycerol 3-phosphate + Cis-hexadec-9-enoyl-[acyl-carrier protein] (n-C16:1) => 1-hexadec-9-enoyl-sn-glycerol 3-phosphate + Acyl carrier protein  (cytosol)
   Genes: NODE_1_length_1346747_cov_118_252067_467 or NODE_1_length_1346747_cov_118_252067_470

50. Glycerol 3 phosphate dehydrogenase  NAD, EC 1.1.1.8, 1.1.1.94
   Dihydroxyacetone phosphate + H+ + NADH <=> Glycerol 3-phosphate + NAD+  (cytosol)
   Genes: NODE_21_length_59613_cov_112_637866_15 or NODE_4_length_297329_cov_126_931085_221

51. Glycerol 3 phosphate dehydrogenase  menaquinone 7
   Glycerol 3-phosphate + Menaquinone 7 => Dihydroxyacetone phosphate + Menaquinol 7  (cytosol)
   Genes: NODE_2_length_434209_cov_115_571879_435

52. Glycerophosphodiester phosphodiesterase (Glycerophosphoethanolamine), EC 3.1.4.2, 3.1.4.46
   Sn-Glycero-3-phosphoethanolamine + H2O => Ethanolamine + Glycerol 3-phosphate + H+  (cytosol)
   Genes: NODE_6_length_279461_cov_97_474279_255

53. Glycerophosphodiester phosphodiesterase (Glycerophosphoserine), EC 3.1.4.46
   Glycerophosphoserine + H2O => Glycerol 3-phosphate + H+ + L-Serine  (periplasm)

54. Lysophospholipase L2 (2-acylglycerophosphotidate, n-C12:0), EC 3.1.1.5
   2-dodecanoyl-sn-glycerol 3-phosphate + H2O => Dodecanoate (n-C12:0) + Glycerol 3-phosphate + 2 H+  (cytosol)

55. 2-acyl-glycerophospho-ethanolamine acyltransferase (n-C12:0)
   2-Acyl-sn-glycero-3-phosphoethanolamine (n-C12:0) + ATP + Dodecanoate (n-C12:0) => AMP + Phosphatidylethanolamine (didodecanoyl, n-C12:0) + Diphosphate  (cytosol)
   Genes: NODE_5_length_282610_cov_126_462452_266

56. 2-acyl-glycerophospho-glycerol acyltransferase (n-C12:0)
   2-Acyl-sn-glycero-3-phosphoglycerol (n-C12:0) + ATP + Dodecanoate (n-C12:0) => AMP + Phosphatidylglycerol (didodecanoyl, n-C12:0) + Diphosphate  (cytosol)
   Genes: NODE_5_length_282610_cov_126_462452_266

57. Lysophospholipase L2 (2-acylglycerophosphotidate, n-C14:1), EC 3.1.1.5
   2-tetradec-7-enoyl-sn-glycerol 3-phosphate + H2O => Glycerol 3-phosphate + 2 H+ + Tetradecenoate (n-C14:1)  (cytosol)

58. 2-acyl-glycerophospho-ethanolamine acyltransferase (n-C14:1)
   2-Acyl-sn-glycero-3-phosphoethanolamine (n-C14:1) + ATP + Tetradecenoate (n-C14:1) => AMP + Phosphatidylethanolamine (ditetradec-7-enoyl, n-C14:1) + Diphosphate  (cytosol)
   Genes: NODE_5_length_282610_cov_126_462452_266

59. 2-acyl-glycerophospho-glycerol acyltransferase (n-C14:1)
   2-Acyl-sn-glycero-3-phosphoglycerol (n-C14:1) + ATP + Tetradecenoate (n-C14:1) => AMP + Phosphatidylglycerol (ditetradec-7-enoyl, n-C14:1) + Diphosphate  (cytosol)
   Genes: NODE_5_length_282610_cov_126_462452_266

60. Lysophospholipase L2 (2-acylglycerophosphotidate, n-C16:1)
   2-hexadec-9-enoyl-sn-glycerol 3-phosphate + H2O => Glycerol 3-phosphate + 2 H+ + Hexadecenoate (n-C16:1)  (cytosol)

61. 2-acyl-glycerophospho-ethanolamine acyltransferase (n-C16:1)
   2-Acyl-sn-glycero-3-phosphoethanolamine (n-C16:1) + ATP + Hexadecenoate (n-C16:1) => AMP + Phosphatidylethanolamine (dihexadec-9enoyl, n-C16:1) + Diphosphate  (cytosol)
   Genes: NODE_5_length_282610_cov_126_462452_266

62. 2-acyl-glycerophospho-glycerol acyltransferase (n-C16:1)
   2-Acyl-sn-glycero-3-phosphoglycerol (n-C16:1) + ATP + Hexadecenoate (n-C16:1) => AMP + Phosphatidylglycerol (dihexadec-9-enoyl, n-C16:1) + Diphosphate  (cytosol)
   Genes: NODE_5_length_282610_cov_126_462452_266

63. Lysophospholipase L2 (2-acylglycerophosphoglycerol, n-C12:0)
   2-Acyl-sn-glycero-3-phosphoglycerol (n-C12:0) + H2O => Dodecanoate (n-C12:0) + Glycerophosphoglycerol + H+  (cytosol)

64. Glycerophosphodiester phosphodiesterase (Glycerophosphoglycerol), EC 3.1.4.46
   Glycerophosphoglycerol + H2O => Glycerol 3-phosphate + Glycerol + H+  (cytosol)
   Genes: NODE_6_length_279461_cov_97_474279_255

65. Lysophospholipase L2 (2-acylglycerophosphoglycerol, n-C14:1)
   2-Acyl-sn-glycero-3-phosphoglycerol (n-C14:1) + H2O => Glycerophosphoglycerol + H+ + Tetradecenoate (n-C14:1)  (cytosol)

66. Lysophospholipase L2 (2-acylglycerophosphoglycerol, n-C16:1)
   2-Acyl-sn-glycero-3-phosphoglycerol (n-C16:1) + H2O => Glycerophosphoglycerol + H+ + Hexadecenoate (n-C16:1)  (cytosol)

67. Phosphatidate phosphatase (periplasmic, n-C16:0), EC 3.1.3.4
   H2O + 1,2-dihexadecanoyl-sn-glycerol 3-phosphate => 1,2-Diacyl-sn-glycerol (dihexadecanoyl, n-C16:0) + Phosphate  (periplasm)

68. Phosphatidylglycerol phosphate phosphatase (periplasm, n-C14:0), EC 3.1.3.27
   H2O + Phosphatidylglycerophosphate (didodecanoyl, n-C12:0) => Phosphatidylglycerol (didodecanoyl, n-C12:0) + Phosphate  (periplasm)

69. Phospholipase A1 (phosphatidylglycerol, n-C12:0) (periplasm)
   H2O + Phosphatidylglycerol (didodecanoyl, n-C12:0) => 2-Acyl-sn-glycero-3-phosphoglycerol (n-C12:0) + Dodecanoate (n-C12:0) + H+  (periplasm)

70. Phosphatidylglycerol phosphate phosphatase (periplasm, n-C14:0)
   H2O + Phosphatidylglycerophosphate (ditetradecanoyl, n-C14:0) => Phosphatidylglycerol (ditetradecanoyl, n-C14:0) + Phosphate  (periplasm)

71. Cardiolipin synthase (periplasmic, n-C14:0)
   2 Phosphatidylglycerol (ditetradecanoyl, n-C14:0) <=> Cardiolipin (tetratetradecanoyl, n-C14:0) + Glycerol  (periplasm)

72. Cardiolipin hydrolase (periplasm, n-C14:0)
   Cardiolipin (tetratetradecanoyl, n-C14:0) + H2O => H+ + 1,2-ditetradecanoyl-sn-glycerol 3-phosphate + Phosphatidylglycerol (ditetradecanoyl, n-C14:0)  (periplasm)

73. Phosphatidate phosphatase (periplasmic, n-C14:0)
   H2O + 1,2-ditetradecanoyl-sn-glycerol 3-phosphate => 1,2-Diacyl-sn-glycerol (ditetradecanoyl, n-C14:0) + Phosphate  (periplasm)

74. Phospholipase A1 (phosphatidylglycerol, n-C14:0) (periplasm)
   H2O + Phosphatidylglycerol (ditetradecanoyl, n-C14:0) => 2-Acyl-sn-glycero-3-phosphoglycerol (n-C14:0) + H+ + Tetradecanoate (n-C14:0)  (periplasm)

75. Cardiolipin synthase (periplasmic, n-C18:0)
   2 Phosphatidylglycerol (dioctadecanoyl, n-C18:0) <=> Cardiolipin (tetraoctadecanoyl, n-C18:0) + Glycerol  (periplasm)

76. Cardiolipin hydrolase (periplasm, n-C18:0)
   Cardiolipin (tetraoctadecanoyl, n-C18:0) + H2O => H+ + 1,2-dioctadecanoyl-sn-glycerol 3-phosphate + Phosphatidylglycerol (dioctadecanoyl, n-C18:0)  (periplasm)

77. Phosphatidate phosphatase (periplasmic, n-C18:0)
   H2O + 1,2-dioctadecanoyl-sn-glycerol 3-phosphate => 1,2-Diacyl-sn-glycerol (dioctadecanoyl, n-C18:0) + Phosphate  (periplasm)

78. Phospholipase A1 (phosphatidylglycerol, n-C18:0) (periplasm)
   H2O + Phosphatidylglycerol (dioctadecanoyl, n-C18:0) => 2-Acyl-sn-glycero-3-phosphoglycerol (n-C18:0) + H+ + Octadecanoate (n-C18:0)  (periplasm)

79. Cardiolipin synthase (periplasmic, n-C18:1)
   2 Phosphatidylglycerol (dioctadec-11-enoyl, n-C18:1) <=> Cardiolipin (tetraoctadec-11-enoyl, n-C18:1) + Glycerol  (periplasm)

80. Cardiolipin hydrolase (periplasm, n-C18:1)
   Cardiolipin (tetraoctadec-11-enoyl, n-C18:1) + H2O => H+ + 1,2-dioctadec-11-enoyl-sn-glycerol 3-phosphate + Phosphatidylglycerol (dioctadec-11-enoyl, n-C18:1)  (periplasm)

81. Phosphatidate phosphatase (periplasmic, n-C18:1)
   H2O + 1,2-dioctadec-11-enoyl-sn-glycerol 3-phosphate => 1,2-Diacyl-sn-glycerol (dioctadec-11-enoyl, n-C18:1) + Phosphate  (periplasm)

82. Phospholipase A1 (phosphatidylglycerol, n-C18:1) (periplasm)
   H2O + Phosphatidylglycerol (dioctadec-11-enoyl, n-C18:1) => 2-Acyl-sn-glycero-3-phosphoglycerol (n-C18:1) + H+ + Octadecenoate (n-C18:1)  (periplasm)

83. Phosphatidylglycerol phosphate phosphatase (periplasm, n-C14:1)
   H2O + Phosphatidylglycerophosphate (ditetradec-7-enoyl, n-C14:1) => Phosphatidylglycerol (ditetradec-7-enoyl, n-C14:1) + Phosphate  (periplasm)

84. Phospholipase A1 (phosphatidylglycerol, n-C14:1) (periplasm)
   H2O + Phosphatidylglycerol (ditetradec-7-enoyl, n-C14:1) => 2-Acyl-sn-glycero-3-phosphoglycerol (n-C14:1) + H+ + Tetradecenoate (n-C14:1)  (periplasm)

85. Phosphatidylglycerol phosphate phosphatase (periplasm, n-C16:0), EC 3.1.3.27
   H2O + Phosphatidylglycerophosphate (dihexadecanoyl, n-C16:0) => Phosphatidylglycerol (dihexadecanoyl, n-C16:0) + Phosphate  (periplasm)

86. Phospholipase A1 (phosphatidylglycerol, n-C16:0) (periplasm)
   H2O + Phosphatidylglycerol (dihexadecanoyl, n-C16:0) => 2-Acyl-sn-glycero-3-phosphoglycerol (n-C16:0) + H+ + Hexadecanoate (n-C16:0)  (periplasm)

87. Phosphatidylglycerol phosphate phosphatase (periplasm, n-C16:1), EC 3.1.3.27
   H2O + Phosphatidylglycerophosphate (dihexadec-9-enoyl, n-C16:1) => Phosphatidylglycerol (dihexadec-9-enoyl, n-C16:1) + Phosphate  (periplasm)

88. Phospholipase A1 (phosphatidylglycerol, n-C16:1) (periplasm)
   H2O + Phosphatidylglycerol (dihexadec-9-enoyl, n-C16:1) => 2-Acyl-sn-glycero-3-phosphoglycerol (n-C16:1) + H+ + Hexadecenoate (n-C16:1)  (periplasm)

89. Phosphatidylglycerol phosphate phosphatase (periplasm, n-C18:0), EC 3.1.3.27
   H2O + Phosphatidylglycerophosphate (dioctadecanoyl, n-C18:0) => Phosphatidylglycerol (dioctadecanoyl, n-C18:0) + Phosphate  (periplasm)

90. Phosphatidylglycerol phosphate phosphatase (periplasm, n-C18:1), EC 3.1.3.27
   H2O + Phosphatidylglycerophosphate (dioctadec-11-enoyl, n-C18:1) => Phosphatidylglycerol (dioctadec-11-enoyl, n-C18:1) + Phosphate  (periplasm)

91. Phospholipase A1 (phosphatidate, n-C12:0) (periplasm), EC 3.1.1.32
   H2O + 1,2-didodecanoyl-sn-glycerol 3-phosphate => 2-dodecanoyl-sn-glycerol 3-phosphate + Dodecanoate (n-C12:0)  (periplasm)

92. Phospholipase A1 (phosphatidate, n-C14:1) (periplasm), EC 3.1.1.32
   H2O + 1,2-ditetradec-7-enoyl-sn-glycerol 3-phosphate => 2-tetradec-7-enoyl-sn-glycerol 3-phosphate + Tetradecenoate (n-C14:1)  (periplasm)

93. Phospholipase A1 (phosphatidate, n-C16:1) (periplasm)
   H2O + 1,2-dihexadec-9-enoyl-sn-glycerol 3-phosphate => 2-hexadec-9-enoyl-sn-glycerol 3-phosphate + Hexadecenoate (n-C16:1)  (periplasm)

94. Phospholipase A1 (phosphatidylethanolamine, n-C12:0) (periplasm)
   H2O + Phosphatidylethanolamine (didodecanoyl, n-C12:0) => 2-Acyl-sn-glycero-3-phosphoethanolamine (n-C12:0) + Dodecanoate (n-C12:0) + H+  (periplasm)

95. Phospholipase A1 (phosphatidylethanolamine, n-C14:0) (periplasm)
   H2O + Phosphatidylethanolamine (ditetradecanoyl, n-C14:0) => 2-Acyl-sn-glycero-3-phosphoethanolamine (n-C14:0) + H+ + Tetradecanoate (n-C14:0)  (periplasm)

96. Phospholipase A1 (phosphatidylethanolamine, n-C14:1) (periplasm)
   H2O + Phosphatidylethanolamine (ditetradec-7-enoyl, n-C14:1) => 2-Acyl-sn-glycero-3-phosphoethanolamine (n-C14:1) + H+ + Tetradecenoate (n-C14:1)  (periplasm)

97. Phospholipase A1 (phosphatidylethanolamine, n-C16:0) (periplasm), EC 3.1.1.32
   H2O + Phosphatidylethanolamine (dihexadecanoyl, n-C16:0) => 2-Acyl-sn-glycero-3-phosphoethanolamine (n-C16:0) + H+ + Hexadecanoate (n-C16:0)  (periplasm)

98. Phospholipase A1 (phosphatidylethanolamine, n-C16:1) (periplasm)
   H2O + Phosphatidylethanolamine (dihexadec-9enoyl, n-C16:1) => 2-Acyl-sn-glycero-3-phosphoethanolamine (n-C16:1) + H+ + Hexadecenoate (n-C16:1)  (periplasm)

99. Phospholipase A1 (phosphatidylethanolamine, n-C18:0) (periplasm), EC 3.1.1.32
   H2O + Phosphatidylethanolamine (dioctadecanoyl, n-C18:0) => 2-Acyl-sn-glycero-3-phosphoethanolamine (n-C18:0) + H+ + Octadecanoate (n-C18:0)  (periplasm)

100. Phospholipase A1 (phosphatidylethanolamine, n-C18:1) (periplasm)
   H2O + Phosphatidylethanolamine (dioctadec-11-enoyl, n-C18:1) => 2-Acyl-sn-glycero-3-phosphoethanolamine (n-C18:1) + H+ + Octadecenoate (n-C18:1)  (periplasm)

101. Sulfite reductase
   5 H+ + 3 NADH + Sulfite => 3 H2O + Hydrogen sulfide + 3 NAD+  (cytosol)